Unassigned in Blautia torques ERR1022304
Subsystem of AGORA2 Blautia torques ERR1022304, a genome-scale metabolic model of Blautia torques ERR1022304, version 2.01. It holds 4 reactions and 4 genes.

1. Oxaloacetate Decarboxylase (OAADC), EC 1.1.1.38, 1.1.1.40, 4.1.1.-, 4.1.1.3
   H+ + Oxaloacetate → CO2 + Pyruvate  (cytosol)
   Genes: ERR1022304.contigs.RAST.CDS.963 or ERR1022304.contigs.RAST.CDS.964

2. ATP:(R)-Glycerate 3-Phosphotransferase Ec:2.7.1.31 (r0339)
   ATP + D-glycerate → 3-Phospho-D-glycerate + ADP + H+  (cytosol)
   Genes: ERR1022304.contigs.RAST.CDS.1765

3. Isocitrate:NADP+ Oxidoreductase (Decarboxylating) Ec:1.1.1.42 (r0422)
   Isocitrate + NADP+ ⇌ oxalatosuccinate(3-) + H+ + NADPH  (cytosol)
   Genes: ERR1022304.contigs.RAST.CDS.485

4. Oxalosuccinate:NADP+ Oxidoreductase (Decarboxylating) Ec:1.1.1.42 (r0082)
   oxalatosuccinate(3-) + H+ → 2-Oxoglutarate + CO2  (cytosol)
   Genes: ERR1022304.contigs.RAST.CDS.485

Genes: ERR1022304.contigs.RAST.CDS.963, ERR1022304.contigs.RAST.CDS.964, ERR1022304.contigs.RAST.CDS.485, ERR1022304.contigs.RAST.CDS.1765